Tyrosine Tryptophan and Phenylalanine Metabolism in Salmonella enterica subsp. enterica serovar Typhimurium str. LT2
Subsystem of salmonella_gem (brianjamesschmidt/gim3e), a genome-scale metabolic model of Salmonella enterica subsp. enterica serovar Typhimurium str. LT2. It holds 21 reactions and 25 genes.

1. 3 deoxy D arabino heptulosonate 7 phosphate synthetase (DDPA), EC 2.5.1.54
   H2O + Phosphoenolpyruvate + D-Erythrose-4-phosphate => Phosphate + 2-Dehydro-3-deoxy-D-arabino-heptonate-7-phosphate  (cytoplasm)
   Genes: aroF [STM2670] or aroG [STM0760] or aroH [STM1347]

2. 3 dehydroquinate synthase (DHQS), EC 4.2.3.4
   2-Dehydro-3-deoxy-D-arabino-heptonate-7-phosphate => 3-Dehydroquinate + Phosphate  (cytoplasm)
   Genes: aroB [STM3486]

3. 3 dehydroquinate dehydratase irreversible (DHQTi), EC 4.2.1.10
   3-Dehydroquinate => H2O + 3-Dehydroshikimate  (cytoplasm)
   Genes: aroD [STM1358]

4. shikimate dehydrogenase (SHK3Dr), EC 1.1.1.25, 1.1.1.282
   Nicotinamide-adenine-dinucleotide-phosphate--reduced + 3-Dehydroshikimate + H <=> Nicotinamide-adenine-dinucleotide-phosphate + Shikimate  (cytoplasm)
   Genes: ydiB [STM1359] or aroE [STM3401] or STM3859

5. shikimate kinase (SHKK), EC 2.7.1.71
   Shikimate + ATP => H + Shikimate-5-phosphate + ADP  (cytoplasm)
   Genes: aroK [STM3487] or aroL [STM0388]

6. 3 phosphoshikimate 1 carboxyvinyltransferase (PSCVT), EC 2.5.1.19
   Shikimate-5-phosphate + Phosphoenolpyruvate <=> 5-O-1-Carboxyvinyl-3-phosphoshikimate + Phosphate  (cytoplasm)
   Genes: aroA [STM0978]

7. chorismate synthase (CHORS), EC 4.2.3.5
   5-O-1-Carboxyvinyl-3-phosphoshikimate => Phosphate + chorismate  (cytoplasm)
   Genes: aroC [STM2384]

8. anthranilate synthase (ANS), EC 4.1.3.27
   L-Glutamine + chorismate => H + Pyruvate + L-Glutamate + Anthranilate  (cytoplasm)
   Genes: trpD [STM1724] and trpE [STM1723]

9. anthranilate phosphoribosyltransferase (ANPRT), EC 2.4.2.18
   Anthranilate + 5-Phospho-alpha-D-ribose-1-diphosphate => N-5-Phospho-D-ribosyl-anthranilate + Diphosphate  (cytoplasm)
   Genes: trpD [STM1724]

10. phosphoribosylanthranilate isomerase irreversible (PRAIi), EC 5.3.1.24
   N-5-Phospho-D-ribosyl-anthranilate => 1-2-Carboxyphenylamino-1-deoxy-D-ribulose-5-phosphate  (cytoplasm)
   Genes: trpC [STM1725]

11. indole 3 glycerol phosphate synthase (IGPS), EC 4.1.1.48
   H + 1-2-Carboxyphenylamino-1-deoxy-D-ribulose-5-phosphate => H2O + C--3-Indolyl-glycerol-3-phosphate + CO2  (cytoplasm)
   Genes: trpC [STM1725]

12. tryptophan synthase indoleglycerol phosphate (TRPS1), EC 4.2.1.20
   L-Serine + C--3-Indolyl-glycerol-3-phosphate => H2O + L-Tryptophan + Glyceraldehyde-3-phosphate  (cytoplasm)
   Genes: trpA [STM1727] and trpB [STM1726]

13. tryptophan synthase indoleglycerol phosphate (TRPS3), EC 4.1.2.8, 4.2.1.20
   C--3-Indolyl-glycerol-3-phosphate => Indole + Glyceraldehyde-3-phosphate  (cytoplasm)
   Genes: trpA [STM1727] and trpB [STM1726]

14. tryptophan synthase indole (TRPS2), EC 4.2.1.122, 4.2.1.20
   Indole + L-Serine => H2O + L-Tryptophan  (cytoplasm)
   Genes: trpA [STM1727] and trpB [STM1726]

15. acetyl CoAanthranilate acetyltransferase (ACANTHAT)
   Acetyl-CoA + Anthranilate => Coenzyme-A + N-Acetylanthranilate  (cytoplasm)
   Genes: nhoA [STM1582]

16. phenylalanine transaminase (PHETA1), EC 2.6.1.1, 2.6.1.5, 2.6.1.57
   2-Oxoglutarate + L-Phenylalanine <=> Phenylpyruvate + L-Glutamate  (cytoplasm)
   Genes: ilvE [STM3903] or aspC [STM0998] or tyrB [STM4248]

17. tyrosine transaminase (TYRTA), EC 2.6.1.1, 2.6.1.5, 2.6.1.57
   L-Tyrosine + 2-Oxoglutarate <=> 3-4-Hydroxyphenyl-pyruvate + L-Glutamate  (cytoplasm)
   Genes: tyrB [STM4248] or aspC [STM0998]

18. chorismate mutase (CHORM), EC 5.4.99.5
   chorismate => Prephenate  (cytoplasm)
   Genes: pheA [STM2667] or tyrA [STM2669] or STM1269

19. prephenate dehydrogenase (PPND), EC 1.3.1.12
   Prephenate + Nicotinamide-adenine-dinucleotide => 3-4-Hydroxyphenyl-pyruvate + Nicotinamide-adenine-dinucleotide--reduced + CO2  (cytoplasm)
   Genes: tyrA [STM2669]

20. prephenate dehydratase (PPNDH), EC 4.2.1.51, 4.2.1.91
   Prephenate + H => H2O + Phenylpyruvate + CO2  (cytoplasm)
   Genes: pheA [STM2667]

21. phospho L tyrosine phosphatase periplasmic (TYRPpp)
   Phosphotyrosine + H2O => Phosphate + L-Tyrosine  (periplasm)
   Genes: aphA [STM4249]